iAsp (maureencarey/paradigm): genome-scale metabolic model of an organism or community that the file does not name
File final_AspWSBS2006.xml in the GitHub repository maureencarey/paradigm.

The model has 829 reactions, 832 metabolites and 83 genes. Metabolites by compartment: cytoplasm 678, extracellular 154.
The model file names no subsystems; reactions are grouped by the subsystem or pathway that their identifiers have in BiGG, VMH, KEGG or MetaCyc, so a group may be only a fragment of its pathway.

Subsystems (reactions, genes):
- Exchange and demand reactions: 154, 0
- Transport, extracellular: 60, 0
- Glycerolipid metabolism: 56, 0
- Transport: 51, 0
- Transport, Inner Membrane: 45, 0
- Nucleotide Salvage Pathway: 42, 2
- Cell Envelope Biosynthesis: 30, 1
- Glycerophospholipid metabolism: 29, 5
- Cofactor and Prosthetic Group Biosynthesis: 29, 11
- Glycolysis / Gluconeogenesis: 24, 8
- tRNA charging: 19, 1
- Alternate Carbon Metabolism: 17, 1
- Cysteine Metabolism: 12, 0
- Pentose phosphate pathway: 12, 0
- Reactions with no subsystem: 12, 0
- N-Glycan biosynthesis: 11, 2
- Peptide metabolism: 11, 0
- Phospholipid Biosynthesis: 10, 0
- Lipids: 10, 0
- Nucleotides: 9, 3
- Fatty acid activation: 8, 0
- Purine metabolism: 8, 2
- Membrane Lipid Metabolism: 8, 0
- Glutamate metabolism: 7, 3
- Oxidative Phosphorylation: 7, 0
- Inositol phosphate metabolism: 7, 7
- Lipopolysaccharide Biosynthesis / Recycling: 7, 0
- Energy Metabolism: 6, 0
- Nucleotide Metabolism: 4, 0
- Tyrosine, Tryptophan, and Phenylalanine Metabolism: 4, 0
- Methionine Metabolism: 4, 0
- Arginine and proline metabolism: 4, 5
- Fructose and mannose metabolism: 4, 3
- Fatty Acid Metabolism: 4, 0
- Alanine and Aspartate Metabolism: 3, 0
- Aminosugars metabolism: 3, 1
- Redox Metabolism: 3, 0
- Fatty Acid Degradation: 3, 0
- Purine and Pyrimidine Biosynthesis: 3, 0
- Starch and sucrose metabolism: 3, 3
- Citric Acid Cycle: 3, 2
- Folate biosynthesis: 3, 0
- Glycoprotein Metabolism: 3, 0
- Glycolysis / Gluconeogenesis;Carbon fixation: 3, 1
- Biomass and maintenance functions: 2, 7
- Folate Metabolism: 2, 0
- Fatty acid synthesis: 2, 0
- Pyrimidine metabolism: 2, 0
- NAD Metabolism: 2, 1
- Quinone Biosynthesis: 2, 0
- One carbon pool by folate: 2, 0
- Anaplerotic Reactions: 2, 0
- Cholesterol metabolism: 2, 0
- Glycine, serine and threonine metabolism: 2, 1
- Selenoamino acid metabolism: 2, 1
- Valine, leucine and isoleucine degradation: 2, 0
- Porphyrin and chlorophyll metabolism: 2, 1
- Glucan Metabolism: 2, 0
- Histidine metabolism: 1, 0
- Aminosugar metabolism: 1, 0
- ATP-driven transport: 1, 0
- Inositol Metabolism: 1, 0
- Pyruvate metabolism: 1, 0
- Glutathione metabolism: 1, 0
- ROS Detoxification: 1, 0
- Cofactor and Prosthetic Group Metabolism: 1, 0
- Riboflavin metabolism: 1, 0
- Fatty acid biosynthesis: 1, 0
- Amino sugar and nucleotide sugar metabolism: 1, 0
- Glycine and Serine Metabolism: 1, 0
- Methylglyoxal Metabolism: 1, 0
- Other Amino Acid Metabolism: 1, 0
- TCA cycle: 1, 0
- Nitrite metabolism: 1, 0
- Lipid & Cell Wall Metabolism: 1, 0
- Cell wall: 1, 0
- Translation: 1, 0
- Thiamin Biosynthesis: 1, 0
- Alternate Carbon, Butanediol Metabolism: 1, 0
- Vitamins and Cofactor Biosynthesis: 1, 8
- Tetrahydrobiopterin: 1, 1
- Amino acids and related molecules: 1, 2
- Central Metabolism: 1, 1
- TETRAHYDROBIOPTERIN METABOLISM: 1, 1
- Taurine and hypotaurine metabolism: 1, 1
- Coenzymes and prosthetic groups: 1, 1
- Pentose and glucuronate interconversions: 1, 1
- UREA CYCLE: 1, 1
- Vitamins & Cofactor Biosynthesis: 1, 0
- Transport of unknown mechanism: 1, 0
- Starch metabolism: 1, 2
- Phenylalanine, tyrosine and tryptophan biosynthesis: 1, 0
- Carbon fixation: 1, 0
- High-mannose type N-glycan biosynthesis: 1, 0
- Pentose phosphate pathway;Carbon fixation: 1, 0
- Intracellular demand: 1, 0
- Phosphate and sulfur: 1, 0
- Nitrogen metabolism: 1, 0
- Pyruvate metabolism;CO2 fixation: 1, 0
- Carbohydrates and related molecules: 1, 0
- Vitamin B6 metabolism: 1, 0
- Pyridoxine Metabolism: 1, 0
- Amino acid metabolism: Cysteine and Methionine metabolism: 1, 0
- Amino acid metabolism: Histidine metabolism: 1, 0

Biomass reaction generic_biomass: 0.1364 L-Alanine + 0.1349 L-Arginine + 0.6245 L-Asparagine + 0.2994 L-Aspartate + 60.01 ATP + 0.0674 L-Cysteine + 0.1353 L-Glutamine + 0.3505 L-Glutamate + 0.1827 Glycine + 0.1063 L-Histidine + 0.3566 L-Isoleucine + 0.3405 L-Leucine + 0.5124 L-Lysine + 0.1019 L-Methionine + 0.1823 L-Phenylalanine + 0.1085 L-Proline + 0.3055 L-Serine + 0.2045 L-Threonine + 0.02095 L-Tryptophan + 0.1379 L-Tyrosine + 0.203 L-Valine => 59.81 ADP + biomass + 59.81 H+ + 59.806 Phosphate

Biomass reaction protein aggregate reaction for biomass: 0.1364 L-Alanyl-tRNA(Ala) + 0.1349 L-Arginyl-tRNA(Arg) + 0.6245 L-Asparaginyl-tRNA(Asn) + 0.2994 L-Aspartyl-tRNA(Asp) + 0.0674 L-Cysteinyl-tRNA(Cys) + 0.1 N Formylmethionyl tRNA + 0.1353 L-Glutaminyl-tRNA(Gln) + 0.3505 L-Glutamyl-tRNA(Glu) + 0.1827 Glycyl-tRNA(Gly) + 0.1063 L-Histidyl-tRNA(His) + 0.3566 L-Isoleucyl-tRNA(Ile) + 0.3405 L-Leucyl-tRNA(Leu) + 0.5124 L-Lysine-tRNA (Lys) + 0.1019 L-Methionyl-tRNA (Met) + 0.1823 L-Phenylalanyl-tRNA(Phe) + 0.1085 L-Prolyl-tRNA(Pro) + 0.3055 L Seryl tRNA Ser + 0.2045 L-Threonyl-tRNA(Thr) + 0.02095 L-Tryptophanyl-tRNA(Trp) + 0.1379 L-Tyrosyl-tRNA(Tyr) + 0.203 L-Valyl-tRNA(Val) => protein